filtered-Reactions.tbl (DriesClose/Validation-PaRMMoSaHN): 3-chlorotoluene degradation II
Organism: an organism or community that the file does not name
6 reactions and 1 gene.

1. 4-hydroxybenzaldehyde:NAD+ oxidoreductase (rxn00957_c0), EC 1.2.1.28
   H2O + NAD + p-Hydroxybenzaldehyde <=> 2 H+ + NADH + 4-Hydroxybenzoate  (cytosol)

2. Benzaldehyde:NAD+ oxidoreductase (rxn01032_c0), EC 1.2.1.28
   H2O + NAD + Benzaldehyde <=> 2 H+ + NADH + Benzoate  (cytosol)
   Genes: EGBHEG_12345

3. p-Methylbenzaldehyde:NADP+ oxidoreductase (rxn03601_c0), EC 1.2.1.7
   H2O + NADP + p-Tolualdehyde <=> 2 H+ + NADPH + Toluate  (cytosol)
   Genes: EGBHEG_12345

4. rxn03934 (rxn03934_c0), EC 1.2.1.7
   H2O + NADP + o-Tolualdehyde <=> 2 H+ + NADPH + o-Toluate  (cytosol)
   Genes: EGBHEG_12345

5. rxn03935 (rxn03935_c0), EC 1.2.1.7
   H2O + NADP + m-Tolualdehyde <=> 2 H+ + NADPH + m-toluate  (cytosol)
   Genes: EGBHEG_12345

6. 3-hydroxybenzaldehyde:NAD+ oxidoreductase (rxn07482_c0), EC 1.2.1.28
   H2O + NAD + 3-Hydroxybenzaldehyde <=> 2 H+ + NADH + 3-Hydroxybenzoate  (cytosol)